Galactose metabolism in Dyella thiooxydans
Subsystem of KBase model GCF_001641285.1, a genome-scale metabolic model of Dyella thiooxydans. It holds 5 reactions and 7 genes.
The model file names no subsystems; reactions are grouped by the subsystem or pathway that their identifiers have in BiGG, VMH, KEGG or MetaCyc, so a group may be only a fragment of its pathway.

1. ATP:D-tagatose-6-phosphate 1-phosphotransferase (rxn02314_c0), EC 2.7.1.11, 2.7.1.144, 2.7.1.56
   ATP + D-Tagatose 6-phosphate <-> ADP + H+ + D-Tagatose 1,6-biphosphate  (cytosol)
   Genes: ATSB10_RS16645

2. D-Galactonate hydro-lyase (rxn02173_c0), EC 4.2.1.6
   D-Galactonate -> H2O + 2-Dehydro-3-deoxy-D-galactonate  (cytosol)
   Genes: ATSB10_RS13460

3. ATP:2-dehydro-3-deoxy-galactonokinase (rxn02429_c0), EC 2.7.1.178, 2.7.1.58
   ATP + 2-Dehydro-3-deoxy-D-galactonate <-> ADP + H+ + 2-Dehydro-3-deoxy-D-galactonate 6-phosphate  (cytosol)
   Genes: ATSB10_RS13450

4. 2-dehydro-3-deoxy-D-galactonate-6-phosphate D-glyceraldehyde-3-phosphate-lyase (pyruvate-forming) (rxn00783_c0), EC 4.1.2.21, 4.1.2.55
   2-Dehydro-3-deoxy-D-galactonate 6-phosphate <-> Pyruvate + Glyceraldehyde3-phosphate  (cytosol)
   Genes: ATSB10_RS13455

5. UDPglucose 4-epimerase (rxn00214_c0), EC 5.1.3.2
   UDP-glucose <-> UDP-galactose  (cytosol)
   Genes: ATSB10_RS15590 and ATSB10_RS17690 and ATSB10_RS17210